One subsystem of Path2Models BMID000000142371, a genome-scale metabolic model of Pseudomonas stutzeri DSM 10701: 43 reactions and 22 genes.
The model assigns no subsystems; reactions are grouped by the KEGG pathway of their KEGG reaction, so a group may be only a fragment of its pathway. Arrows are two-way because the pipeline did not curate directions.

reaction | equation | compartment | EC | gene rule | PMID
R07765 | H(+) + NADH(2-) + (2E)-Octadecenoyl-[acp] <=> Octadecanoyl-[acyl-carrier protein] + NAD(+) | intracellular | 1.3.1.93 | PSJM300_10260 | -
Hexadecanoyl-[acyl-carrier protein]:malonyl-CoA C-acyltransferase(decarboxylating, oxoacyl- and enoyl-reducing) | H(+) + NADH(2-) + trans-Hexadec-2-enoyl-[acp] <=> NAD(+) + palmitoyl-[acyl-carrier protein] | intracellular | 1.3.1.9, 2.3.1.86 | PSJM300_10260 | -
R07762 | CO(2) + 3-Oxostearoyl-[acp] + holo-[acyl-carrier protein] <=> carboxyacetyl-[acyl-carrier protein] + palmitoyl-[acyl-carrier protein] | intracellular | 2.3.1.179, 2.3.1.199, 2.3.1.41 | PSJM300_02770 or PSJM300_12750 or PSJM300_02785 or PSJM300_11665 or PSJM300_17925 | -
Hexadecanoyl-[acyl-carrier protein:malonyl-CoA C-acyltransferase(decarboxylating, oxoacyl- and enoyl-reducing and thioester-hydrolysing) | H(+) + trans-Hexadec-2-enoyl-[acp] + NADPH <=> NADP(+) + palmitoyl-[acyl-carrier protein] | intracellular | 1.3.1.10, 2.3.1.85 | PSJM300_10260 | -
R07763 | H(+) + 3-Oxostearoyl-[acp] + NADPH <=> 3-Hydroxyoctadecanoyl-[acp] + NADP(+) | intracellular | 1.1.1.100 | PSJM300_02775 or PSJM300_07700 or PSJM300_12740 or PSJM300_14580 | -
R07764 | H2O + (2E)-Octadecenoyl-[acp] <=> 3-Hydroxyoctadecanoyl-[acp] | intracellular | 4.2.1.134 | PSJM300_13940 | -
(3R)-3-Hydroxypalmitoyl-[acyl-carrier-protein]:NADP+ oxidoreductase | H(+) + 3-oxopalmitoyl-[acyl-carrier protein] + NADPH <=> (3R)-3-Hydroxypalmitoyl-[acyl-carrier protein] + NADP(+) | intracellular | 1.1.1.100, 2.3.1.85, 2.3.1.86 | PSJM300_02775 or PSJM300_07700 or PSJM300_12740 or PSJM300_14580 | -
(3R)-3-Hydroxypalmitoyl-[acyl-carrier-protein] hydro-lyase | H2O + trans-Hexadec-2-enoyl-[acp] <=> (3R)-3-Hydroxypalmitoyl-[acyl-carrier protein] | intracellular | 2.3.1.85, 2.3.1.86, 4.2.1.59, 4.2.1.61 | PSJM300_11660 or PSJM300_13940 | -
(3R)-3-Hydroxytetradecanoyl-[acyl-carrier-protein]:NADP+ oxidoreductase | H(+) + 3-Oxotetradecanoyl-[acp] + NADPH <=> (3R)-3-Hydroxytetradecanoyl-[acyl-carrier protein] + NADP(+) | intracellular | 1.1.1.100, 2.3.1.85, 2.3.1.86 | PSJM300_02775 or PSJM300_07700 or PSJM300_12740 or PSJM300_14580 | -
(3R)-3-Hydroxypalmitoyl-[acyl-carrier-protein] hydro-lyase | H2O + trans-Tetradec-2-enoyl-[acp] <=> (3R)-3-Hydroxytetradecanoyl-[acyl-carrier protein] | intracellular | 2.3.1.85, 2.3.1.86, 4.2.1.59, 4.2.1.61 | PSJM300_11660 or PSJM300_13940 | -
(3R)-3-Hydroxydodecanoyl-[acyl-carrier-protein]:NADP+ oxidoreductase | H(+) + 3-Oxododecanoyl-[acp] + NADPH <=> (R)-3-Hydroxydodecanoyl-[acp] + NADP(+) | intracellular | 1.1.1.100, 2.3.1.85, 2.3.1.86 | PSJM300_02775 or PSJM300_07700 or PSJM300_12740 or PSJM300_14580 | -
(3R)-3-Hydroxybutanoyl-[acyl-carrier-protein] hydro-lyase | H2O + trans-Dodec-2-enoyl-[acp] <=> (R)-3-Hydroxydodecanoyl-[acp] | intracellular | 2.3.1.85, 2.3.1.86, 4.2.1.58, 4.2.1.59, 4.2.1.60, 4.2.1.61 | PSJM300_11660 or PSJM300_13940 | -
(3R)-3-Hydroxydecanoyl-[acyl-carrier-protein]:NADP+ oxidoreductase | H(+) + 3-Oxodecanoyl-[acp] + NADPH <=> (3R)-3-Hydroxydecanoyl-[acyl-carrier protein] + NADP(+) | intracellular | 1.1.1.100, 2.3.1.85, 2.3.1.86 | PSJM300_02775 or PSJM300_07700 or PSJM300_12740 or PSJM300_14580 | -
(3R)-3-Hydroxybutanoyl-[acyl-carrier-protein] hydro-lyase | H2O + trans-Dec-2-enoyl-[acp] <=> (3R)-3-Hydroxydecanoyl-[acyl-carrier protein] | intracellular | 2.3.1.85, 2.3.1.86, 4.2.1.58, 4.2.1.59, 4.2.1.60, 4.2.1.61 | PSJM300_11660 or PSJM300_13940 | -
(3R)-3-Hydroxyoctanoyl-[acyl-carrier-protein]:NADP+ oxidoreductase | H(+) + 3-Oxooctanoyl-[acp] + NADPH <=> (3R)-3-Hydroxyoctanoyl-[acyl-carrier protein] + NADP(+) | intracellular | 1.1.1.100, 2.3.1.85, 2.3.1.86 | PSJM300_02775 or PSJM300_07700 or PSJM300_12740 or PSJM300_14580 | -
(3R)-3-Hydroxybutanoyl-[acyl-carrier-protein] hydro-lyase | H2O + trans-Oct-2-enoyl-[acp] <=> (3R)-3-Hydroxyoctanoyl-[acyl-carrier protein] | intracellular | 2.3.1.85, 2.3.1.86, 4.2.1.58, 4.2.1.59, 4.2.1.61 | PSJM300_11660 or PSJM300_13940 | -
(3R)-3-Hydroxyhexanoyl-[acyl-carrier-protein]:NADP+ oxidoreductase | H(+) + 3-Oxohexanoyl-[acp] + NADPH <=> (R)-3-Hydroxyhexanoyl-[acp] + NADP(+) | intracellular | 1.1.1.100, 2.3.1.85, 2.3.1.86 | PSJM300_02775 or PSJM300_07700 or PSJM300_12740 or PSJM300_14580 | -
(3R)-3-Hydroxybutanoyl-[acyl-carrier-protein] hydro-lyase | H2O + trans-Hex-2-enoyl-[acp] <=> (R)-3-Hydroxyhexanoyl-[acp] | intracellular | 2.3.1.85, 2.3.1.86, 4.2.1.58, 4.2.1.59 | PSJM300_11660 or PSJM300_13940 | -
(3R)-3-Hydroxybutanoyl-[acyl-carrier protein]:NADP+ oxidoreductase | H(+) + acetoacetyl-[acyl-carrier protein] + NADPH <=> NADP(+) + (3R)-3-Hydroxybutanoyl-[acyl-carrier protein] | intracellular | 1.1.1.100, 2.3.1.85, 2.3.1.86 | PSJM300_02775 or PSJM300_07700 or PSJM300_12740 or PSJM300_14580 | -
(3R)-3-Hydroxybutanoyl-[acyl-carrier-protein] hydro-lyase | H2O + But-2-enoyl-[acyl-carrier protein] <=> (3R)-3-Hydroxybutanoyl-[acyl-carrier protein] | intracellular | 4.2.1.58, 4.2.1.59 | PSJM300_11660 or PSJM300_13940 | -
Tetradecanoyl-[acyl-carrier protein]:malonyl-CoA C-acyltransferase(decarboxylating, oxoacyl- and enoyl-reducing and thioester-hydrolysing) | H(+) + trans-Tetradec-2-enoyl-[acp] + NADPH <=> NADP(+) + myristoyl-[acyl-carrier protein] | intracellular | 1.3.1.10, 2.3.1.85 | PSJM300_10260 | -
Tetradecanoyl-[acyl-carrier protein]:malonyl-[acyl-carrier-protein] C-acyltransferase (decarboxylating) | CO(2) + 3-oxopalmitoyl-[acyl-carrier protein] + holo-[acyl-carrier protein] <=> carboxyacetyl-[acyl-carrier protein] + myristoyl-[acyl-carrier protein] | intracellular | 2.3.1.179, 2.3.1.180, 2.3.1.41, 2.3.1.85, 2.3.1.86 | PSJM300_02770 or PSJM300_12750 or PSJM300_02785 or PSJM300_11665 or PSJM300_17925 | -
Acyl-[acyl-carrier-protein]:malonyl-[acyl-carrier-protein] C-acyltransferase (decarboxylating) | acetyl-[acyl-carrier protein] + carboxyacetyl-[acyl-carrier protein] <=> acetoacetyl-[acyl-carrier protein] + CO(2) + holo-[acyl-carrier protein] | intracellular | 2.3.1.179, 2.3.1.180, 2.3.1.41, 2.3.1.85, 2.3.1.86 | PSJM300_13375 or PSJM300_17945 or PSJM300_02785 or PSJM300_11665 or PSJM300_17925 or PSJM300_02770 or PSJM300_12750 | -
acetyl-CoA:[acyl-carrier-protein] S-acetyltransferase | CoA + acetyl-[acyl-carrier protein] <=> acetyl-CoA(4-) + holo-[acyl-carrier protein] | intracellular | 2.3.1.179, 2.3.1.180, 2.3.1.38, 2.3.1.41, 2.3.1.85, 2.3.1.86 | PSJM300_13375 or PSJM300_17945 | -
dodecanoyl-[acyl-carrier-protein]:malonyl-[acyl-carrier-protein] C-acyltransferase (decarboxylating) | CO(2) + 3-Oxotetradecanoyl-[acp] + holo-[acyl-carrier protein] <=> carboxyacetyl-[acyl-carrier protein] + a dodecanoyl-[acp] | intracellular | 2.3.1.179, 2.3.1.180, 2.3.1.41, 2.3.1.85, 2.3.1.86 | PSJM300_02770 or PSJM300_12750 or PSJM300_02785 or PSJM300_11665 or PSJM300_17925 | -
Dodecanoyl-[acyl-carrier protein]:malonyl-CoA C-acyltransferase(decarboxylating, oxoacyl- and enoyl-reducing) | H(+) + NADH(2-) + trans-Dodec-2-enoyl-[acp] <=> a dodecanoyl-[acp] + NAD(+) | intracellular | 1.3.1.9, 2.3.1.86 | PSJM300_10260 | -
Dodecanoyl-[acyl-carrier protein]: malonyl-CoA C-acyltransferase(decarboxylating, oxoacyl- and enoyl-reducing and thioester-hydrolysing) | H(+) + trans-Dodec-2-enoyl-[acp] + NADPH <=> NADP(+) + a dodecanoyl-[acp] | intracellular | 1.3.1.10, 2.3.1.85 | PSJM300_10260 | -
Decanoyl-[acyl-carrier protein]:malonyl-CoA C-acyltransferase(decarboxylating, oxoacyl- and enoyl-reducing and thioester-hydrolysing) | H(+) + trans-Dec-2-enoyl-[acp] + NADPH <=> decanoyl-[acyl-carrier protein] + NADP(+) | intracellular | 1.3.1.10, 2.3.1.85 | PSJM300_10260 | -
Decanoyl-[acyl-carrier protein]:malonyl-[acyl-carrier-protein] C-acyltransferase (decarboxylating) | CO(2) + 3-Oxododecanoyl-[acp] + holo-[acyl-carrier protein] <=> decanoyl-[acyl-carrier protein] + carboxyacetyl-[acyl-carrier protein] | intracellular | 2.3.1.179, 2.3.1.180, 2.3.1.41, 2.3.1.85, 2.3.1.86 | PSJM300_02770 or PSJM300_12750 or PSJM300_02785 or PSJM300_11665 or PSJM300_17925 | -
Decanoyl-[acyl-carrier protein]:malonyl-CoA C-acyltransferase(decarboxylating, oxoacyl- and enoyl-reducing) | H(+) + NADH(2-) + trans-Dec-2-enoyl-[acp] <=> decanoyl-[acyl-carrier protein] + NAD(+) | intracellular | 1.3.1.9, 2.3.1.86 | PSJM300_10260 | -
Tetradecanoyl-[acyl-carrier protein]:malonyl-CoA C-acyltransferase(decarboxylating, oxoacyl- and enoyl-reducing) | H(+) + NADH(2-) + trans-Tetradec-2-enoyl-[acp] <=> myristoyl-[acyl-carrier protein] + NAD(+) | intracellular | 1.3.1.9, 2.3.1.86 | PSJM300_10260 | -
Octanoyl-[acyl-carrier protein]:malonyl-CoA C-acyltransferase(decarboxylating, oxoacyl- and enoyl-reducing) | H(+) + NADH(2-) + trans-Oct-2-enoyl-[acp] <=> NAD(+) + octanoyl-[acyl-carrier protein] | intracellular | 1.3.1.9, 2.3.1.86 | PSJM300_10260 | -
Hexanoyl-[acyl-carrier protein]:malonyl-CoA C-acyltransferase(decarboxylating, oxoacyl- and enoyl-reducing) | H(+) + NADH(2-) + trans-Hex-2-enoyl-[acp] <=> Hexanoyl-[acp] + NAD(+) | intracellular | 1.3.1.9, 2.3.1.86 | PSJM300_10260 | -
hexanoyl-[acyl-carrier protein]:malonyl-[acyl-carrier-protein] C-acyltransferase (decarboxylating) | CO(2) + 3-Oxooctanoyl-[acp] + holo-[acyl-carrier protein] <=> carboxyacetyl-[acyl-carrier protein] + Hexanoyl-[acp] | intracellular | 2.3.1.179, 2.3.1.180, 2.3.1.41, 2.3.1.85, 2.3.1.86 | PSJM300_02770 or PSJM300_12750 or PSJM300_02785 or PSJM300_11665 or PSJM300_17925 | -
Hexanoyl-[acyl-carrier protein]:oxoacyl- and enoyl-reducing and thioester-hydrolysing) | H(+) + trans-Hex-2-enoyl-[acp] + NADPH <=> Hexanoyl-[acp] + NADP(+) | intracellular | 1.3.1.10, 2.3.1.85 | PSJM300_10260 | -
Octanoyl-[acyl-carrier protein]:malonyl-CoA C-acyltransferase(decarboxylating, oxoacyl- and enoyl-reducing and thioester-hydrolysing) | H(+) + trans-Oct-2-enoyl-[acp] + NADPH <=> NADP(+) + octanoyl-[acyl-carrier protein] | intracellular | 1.3.1.10, 2.3.1.85 | PSJM300_10260 | -
Butyryl-[acyl-carrier protein]:malonyl-CoA C-acyltransferase(decarboxylating, oxoacyl- and enoyl-reducing and thioester-hydrolysing) | H(+) + But-2-enoyl-[acyl-carrier protein] + NADPH <=> Butyryl-[acp] + NADP(+) | intracellular | 1.3.1.10 | PSJM300_10260 | -
butyryl-[acyl-carrier protein]:malonyl-[acyl-carrier-protein] C-acyltransferase (decarboxylating) | CO(2) + 3-Oxohexanoyl-[acp] + holo-[acyl-carrier protein] <=> carboxyacetyl-[acyl-carrier protein] + Butyryl-[acp] | intracellular | 2.3.1.179, 2.3.1.180, 2.3.1.41, 2.3.1.85, 2.3.1.86 | PSJM300_02770 or PSJM300_12750 or PSJM300_02785 or PSJM300_11665 or PSJM300_17925 | -
Butyryl-[acyl-carrier protein]:malonyl-CoA C-acyltransferase(decarboxylating, oxoacyl- and enoyl-reducing) | H(+) + NADH(2-) + But-2-enoyl-[acyl-carrier protein] <=> Butyryl-[acp] + NAD(+) | intracellular | 1.3.1.9, 2.3.1.86 | PSJM300_10260 | -
Octanoyl-[acyl-carrier protein]:malonyl-[acyl-carrier-protein] C-acyltransferase (decarboxylating) | CO(2) + 3-Oxodecanoyl-[acp] + holo-[acyl-carrier protein] <=> carboxyacetyl-[acyl-carrier protein] + octanoyl-[acyl-carrier protein] | intracellular | 2.3.1.179, 2.3.1.180, 2.3.1.41, 2.3.1.85, 2.3.1.86 | PSJM300_02770 or PSJM300_12750 or PSJM300_02785 or PSJM300_11665 or PSJM300_17925 | -
Malonyl-CoA:[acyl-carrier-protein] S-malonyltransferase | CoA + carboxyacetyl-[acyl-carrier protein] <=> malonyl-CoA(5-) + holo-[acyl-carrier protein] | intracellular | 2.3.1.0, 2.3.1.39, 2.3.1.85, 2.3.1.86 | PSJM300_12735 or PSJM300_18825 | -
Acetyl-CoA:carbon-dioxide ligase (ADP-forming) | H(+) + malonyl-CoA(5-) + ADP + phosphate <=> acetyl-CoA(4-) + ATP + bicarbonate | intracellular | 6.4.1.2 | PSJM300_04250 or PSJM300_04255 or PSJM300_07005 or PSJM300_13915 | -
Palmitate:CoA ligase (AMP-forming) | diphosphate(3-) + AMP + palmitoyl-CoA <=> palmitate + CoA + ATP | intracellular | 6.2.1.12, 6.2.1.3 | PSJM300_05070 or PSJM300_05075 | -

Genes: PSJM300_10260, PSJM300_13940, PSJM300_02770, PSJM300_12750, PSJM300_02785, PSJM300_11665, PSJM300_17925, PSJM300_02775, PSJM300_07700, PSJM300_12740, PSJM300_14580, PSJM300_13375, PSJM300_17945, PSJM300_11660, PSJM300_12735, PSJM300_18825, PSJM300_05070, PSJM300_05075, PSJM300_04250, PSJM300_04255, PSJM300_07005, PSJM300_13915

Subsystem: Fatty acid biosynthesis